One subsystem of Faecimonas_intestinavium_corn_gapFilled_adapted (ParkinsonLab/Chicken_microbiome), a genome-scale metabolic model of an organism or community that the file does not name: 26 reactions and 1 gene.

1. Butyryl-[acyl-carrier protein]:malonyl-CoA C-acyltransferase(decarboxylating, oxoacyl- and enoyl-reducing), EC 2.3.1.85, 2.3.1.86
   H+ + NADH + But-2-enoyl-[acyl-carrier protein] → NAD + Butyryl-ACP  (cytosol)
   Genes: k141_289_4450_6138
   KEGG R04429; MetaNetX MNXR108883

2. butyryl-[acyl-carrier protein]:malonyl-[acyl-carrier-protein] C-acyltransferase (decarboxylating), EC 2.3.1.85, 2.3.1.86
   H+ + Butyryl-ACP + Malonyl-acyl-carrierprotein- → CO2 + 3-Oxohexanoyl-[acp] + ACP  (cytosol)
   Genes: k141_289_4450_6138
   KEGG R04952; MetaNetX MNXR109245

3. (3R)-3-Hydroxyhexanoyl-[acyl-carrier-protein]:NADP+ oxidoreductase, EC 2.3.1.85, 2.3.1.86
   NADP + D-3-Hydroxyhexanoyl-[acp] ⇌ H+ + NADPH + 3-Oxohexanoyl-[acp]  (cytosol)
   Genes: k141_289_4450_6138
   KEGG R04953; MetaNetX MNXR94952

4. Dodecanoyl-[acyl-carrier protein]:malonyl-CoA C-acyltransferase(decarboxylating, oxoacyl- and enoyl-reducing), EC 2.3.1.85, 2.3.1.86
   H+ + NADH + (2E)-Dodecenoyl-[acp] → NAD + Dodecanoyl-ACP  (cytosol)
   Genes: k141_289_4450_6138
   KEGG R04724; MetaNetX MNXR109080

5. dodecanoyl-[acyl-carrier-protein]:malonyl-[acyl-carrier-protein] C-acyltransferase (decarboxylating), EC 2.3.1.85, 2.3.1.86
   H+ + Dodecanoyl-ACP + Malonyl-acyl-carrierprotein- → CO2 + 3-oxotetradecanoyl-acp + ACP  (cytosol)
   Genes: k141_289_4450_6138
   KEGG R04726; MetaNetX MNXR109082

6. (3R)-3-Hydroxytetradecanoyl-[acyl-carrier-protein]:NADP+ oxidoreductase, EC 2.3.1.85, 2.3.1.86
   NADP + HMA ⇌ H+ + NADPH + 3-oxotetradecanoyl-acp  (cytosol)
   Genes: k141_289_4450_6138
   KEGG R04566; MetaNetX MNXR94944

7. (3R)-3-Hydroxybutanoyl-[acyl-carrier-protein] hydro-lyase, EC 2.3.1.85, 2.3.1.86
   D-3-Hydroxyhexanoyl-[acp] ⇌ H2O + (2E)-Hexenoyl-[acp]  (cytosol)
   Genes: k141_289_4450_6138
   KEGG R04954; MetaNetX MNXR94887

8. Hexanoyl-[acyl-carrier protein]:malonyl-CoA C-acyltransferase(decarboxylating, oxoacyl- and enoyl-reducing), EC 2.3.1.85, 2.3.1.86
   H+ + NADH + (2E)-Hexenoyl-[acp] → NAD + Hexanoyl-ACP  (cytosol)
   Genes: k141_289_4450_6138
   KEGG R04955; MetaNetX MNXR109246

9. hexanoyl-[acyl-carrier protein]:malonyl-[acyl-carrier-protein] C-acyltransferase (decarboxylating), EC 2.3.1.85, 2.3.1.86
   H+ + Hexanoyl-ACP + Malonyl-acyl-carrierprotein- → CO2 + 3-oxooctanoyl-acp + ACP  (cytosol)
   Genes: k141_289_4450_6138
   KEGG R04957; MetaNetX MNXR109248

10. (3R)-3-Hydroxyoctanoyl-[acyl-carrier-protein]:NADP+ oxidoreductase, EC 2.3.1.85, 2.3.1.86
   NADP + (R)-3-Hydroxyoctanoyl-[acyl-carrier protein] ⇌ H+ + NADPH + 3-oxooctanoyl-acp  (cytosol)
   Genes: k141_289_4450_6138
   KEGG R04536; MetaNetX MNXR94953

11. (3R)-3-Hydroxypalmitoyl-[acyl-carrier-protein] hydro-lyase, EC 2.3.1.85, 2.3.1.86
   R-3-hydroxypalmitoyl-acyl-carrierprotein- ⇌ H2O + (2E)-Hexadecenoyl-[acp]  (cytosol)
   Genes: k141_289_4450_6138
   KEGG R04544; MetaNetX MNXR94881

12. Hexadecanoyl-[acyl-carrier protein]:malonyl-CoA C-acyltransferase(decarboxylating, oxoacyl- and enoyl-reducing), EC 2.3.1.85, 2.3.1.86
   H+ + NADH + (2E)-Hexadecenoyl-[acp] → NAD + hexadecanoyl-acp  (cytosol)
   Genes: k141_289_4450_6138
   KEGG R04969; MetaNetX MNXR109258

13. (3R)-3-Hydroxybutanoyl-[acyl-carrier-protein] hydro-lyase, EC 2.3.1.85, 2.3.1.86
   (R)-3-Hydroxyoctanoyl-[acyl-carrier protein] → H2O + (2E)-Octenoyl-[acp]  (cytosol)
   Genes: k141_289_4450_6138
   KEGG R04537; MetaNetX MNXR94888

14. Octanoyl-[acyl-carrier protein]:malonyl-CoA C-acyltransferase(decarboxylating, oxoacyl- and enoyl-reducing), EC 2.3.1.85, 2.3.1.86
   H+ + NADH + (2E)-Octenoyl-[acp] → NAD + Octanoyl-ACP  (cytosol)
   Genes: k141_289_4450_6138
   KEGG R04958; MetaNetX MNXR109249

15. Octanoyl-[acyl-carrier protein]:malonyl-[acyl-carrier-protein] C-acyltransferase (decarboxylating), EC 2.3.1.85, 2.3.1.86
   H+ + Octanoyl-ACP + Malonyl-acyl-carrierprotein- → CO2 + 3-oxodecanoyl-acp + ACP  (cytosol)
   Genes: k141_289_4450_6138
   KEGG R04960; MetaNetX MNXR109251

16. (3R)-3-Hydroxydecanoyl-[acyl-carrier-protein]:NADP+ oxidoreductase, EC 2.3.1.85, 2.3.1.86
   H+ + NADPH + 3-oxodecanoyl-acp → NADP + (R)-3-Hydroxydecanoyl-[acyl-carrier protein]  (cytosol)
   Genes: k141_289_4450_6138
   KEGG R04534; MetaNetX MNXR94941

17. (3R)-3-Hydroxybutanoyl-[acyl-carrier-protein] hydro-lyase, EC 2.3.1.85, 2.3.1.86
   (R)-3-Hydroxydecanoyl-[acyl-carrier protein] ⇌ H2O + (2E)-Decenoyl-[acp]  (cytosol)
   Genes: k141_289_4450_6138
   KEGG R04535; MetaNetX MNXR94876

18. Decanoyl-[acyl-carrier protein]:malonyl-CoA C-acyltransferase(decarboxylating, oxoacyl- and enoyl-reducing), EC 2.3.1.85, 2.3.1.86
   H+ + NADH + (2E)-Decenoyl-[acp] → NAD + Decanoyl-ACP  (cytosol)
   Genes: k141_289_4450_6138
   KEGG R04961; MetaNetX MNXR109252

19. Decanoyl-[acyl-carrier protein]:malonyl-[acyl-carrier-protein] C-acyltransferase (decarboxylating), EC 2.3.1.85, 2.3.1.86
   H+ + Decanoyl-ACP + Malonyl-acyl-carrierprotein- → CO2 + 3-oxododecanoyl-acp + ACP  (cytosol)
   Genes: k141_289_4450_6138
   KEGG R04963; MetaNetX MNXR109254

20. (3R)-3-Hydroxydodecanoyl-[acyl-carrier-protein]:NADP+ oxidoreductase, EC 2.3.1.85, 2.3.1.86
   NADP + D-3-Hydroxydodecanoyl-[acp] ⇌ H+ + NADPH + 3-oxododecanoyl-acp  (cytosol)
   Genes: k141_289_4450_6138
   KEGG R04964; MetaNetX MNXR94942

21. (3R)-3-Hydroxypalmitoyl-[acyl-carrier-protein] hydro-lyase, EC 2.3.1.85, 2.3.1.86
   HMA ⇌ H2O + (2E)-Tetradecenoyl-[acp]  (cytosol)
   Genes: k141_289_4450_6138
   KEGG R04568; MetaNetX MNXR94879

22. Tetradecanoyl-[acyl-carrier protein]:malonyl-CoA C-acyltransferase(decarboxylating, oxoacyl- and enoyl-reducing), EC 2.3.1.85, 2.3.1.86
   H+ + NADH + (2E)-Tetradecenoyl-[acp] → NAD + Myristoyl-ACP  (cytosol)
   Genes: k141_289_4450_6138
   KEGG R04966; MetaNetX MNXR109255

23. Tetradecanoyl-[acyl-carrier protein]:malonyl-[acyl-carrier-protein] C-acyltransferase (decarboxylating), EC 2.3.1.85, 2.3.1.86
   H+ + Myristoyl-ACP + Malonyl-acyl-carrierprotein- → CO2 + 3-oxohexadecanoyl-acp + ACP  (cytosol)
   Genes: k141_289_4450_6138
   KEGG R04968; MetaNetX MNXR109257

24. (3R)-3-Hydroxypalmitoyl-[acyl-carrier-protein]:NADP+ oxidoreductase, EC 2.3.1.85, 2.3.1.86
   NADP + R-3-hydroxypalmitoyl-acyl-carrierprotein- ⇌ H+ + NADPH + 3-oxohexadecanoyl-acp  (cytosol)
   Genes: k141_289_4450_6138
   KEGG R04543; MetaNetX MNXR94946

25. (3R)-3-Hydroxybutanoyl-[acyl-carrier protein]:NADP+ oxidoreductase, EC 2.3.1.85, 2.3.1.86
   NADP + (R)-3-Hydroxybutanoyl-[acyl-carrier protein] ⇌ H+ + NADPH + Acetoacetyl-ACP  (cytosol)
   Genes: k141_289_4450_6138
   KEGG R04533; MetaNetX MNXR94951

26. Acyl-[acyl-carrier-protein]:malonyl-[acyl-carrier-protein] C-acyltransferase (decarboxylating), EC 2.3.1.85, 2.3.1.86
   H+ + Malonyl-acyl-carrierprotein- + Acetyl-ACP → CO2 + Acetoacetyl-ACP + ACP  (cytosol)
   Genes: k141_289_4450_6138
   KEGG R04355; MetaNetX MNXR100912

Subsystem: gondoate biosynthesis (anaerobic)